One subsystem of P3_F11 (Mvgnu/glyclact), a genome-scale metabolic model of an organism or community that the file does not name: 3 reactions and 1 gene.
The model file names no subsystems; reactions are grouped by the subsystem or pathway that their identifiers have in BiGG, VMH, KEGG or MetaCyc, so a group may be only a fragment of its pathway.

1. Cellulose synthase  UDP forming
   H2O [cytosol] + 4 UDPglucose [cytosol] -> Cellulose (n=4 repeating units) [periplasm] + 4 H+ [cytosol] + 4 UDP [cytosol]
   Genes: GDKLPKPP_02651

2. Endo 1 4 D glucanase cellolose
   Cellulose (n=4 repeating units) + H2O -> 2 Cellobiose  (periplasm)

3. Beta glucosidase  periplasmic
   Cellobiose + H2O -> 2 D-Glucose  (periplasm)

Subsystem: Cell Envelope Biosynthesis, Cellulose Metabolism